AGORA2 Staphylococcus aureus M1119: Biotin metabolism
Organism: Staphylococcus aureus M1119
4 reactions and 5 genes.

1. 8-amino-7-oxononanoate synthase, EC 2.3.1.47
   L-alanine + H+ + Pimeloyl-CoA <=> 8-Amino-7-oxononanoate + CO2 + CoA  (cytosol)

2. adenosylmethionine-8-amino-7-oxononanoate transaminase, EC 2.6.1.62
   8-Amino-7-oxononanoate + S-Adenosyl-L-methionine <=> S-Adenosyl-4-methylthio-2-oxobutanoate + 7,8-Diaminononanoate  (cytosol)
   Genes: 1158470.3.216.peg

3. biotin-carboxyl-carrier-protein:carbon-dioxide ligase (ADP-forming)
   Holocarboxylase (biotin covalent bound to Lys residue of apoC) + ATP + Bicarbonate => ADP + Carboxybiotin-carboxyl-carrier protein + H+ + phosphate  (cytosol)
   Genes: U5U_RS14160 and U5U_RS14855 and U5U_RS14850 and unknown gene

4. Biotin synthase, EC 2.8.1.6
   S-Adenosyl-L-methionine + Dethiobiotin + Sulfur => Biotin + 5-Deoxyadenosine + H+ + L-methionine  (cytosol)
   Genes: 1158470.3.215.peg

Genes: 1158470.3.216.peg, U5U_RS14160, U5U_RS14855, U5U_RS14850, 1158470.3.215.peg